m9-EX_glc__D_e:10.0-EX_glu__L_e:8.33Context_Model (extrevaro/e-merlin): Pyruvate metabolism
Organism: Escherichia coli str. K-12 substr. MG1655
8 reactions and 21 genes.
The model file names no subsystems; reactions are grouped by the subsystem or pathway that their identifiers have in BiGG, VMH, KEGG or MetaCyc, so a group may be only a fragment of its pathway.

reaction | equation | compartment | EC | gene rule | PMID
ACKr: Acetate kinase | Acetate + ATP C10H12N5O13P3 <=> Acetyl phosphate + ADP C10H12N5O10P2 | cytosol | 2.7.2.1, 2.7.2.15 | purT or ackA or tdcD | -
PTAr: Phosphotransacetylase | Acetyl-CoA + Phosphate <=> Acetyl phosphate + CoA | cytosol | 2.3.1.8 | pta or eutD | -
ALCD2x: Alcohol dehydrogenase (ethanol) | Ethanol + NAD+ <=> Acetaldehyde + H+ + NADH | cytosol | 1.1.1.1, 1.1.1.71 | frmA or adhE or adhP | -
ACALD: Acetaldehyde dehydrogenase (acetylating) | Acetaldehyde + CoA + NAD+ <=> Acetyl-CoA + H+ + NADH | cytosol | 1.2.1.10 | mhpF or adhE | -
POR5: Pyruvate synthase | CoA + 2 Flavodoxin semi oxidized + Pyruvate <=> Acetyl-CoA + CO2 + 2 Flavodoxin reduced + H+ | cytosol | - | (fldA and ydbK) or (ydbK and fldB) | -
LDH_D: D-lactate dehydrogenase | D-Lactate + NAD+ <=> H+ + NADH + Pyruvate | cytosol | 1.1.1.28 | ldhA or dld | -
PFL: Pyruvate formate lyase | CoA + Pyruvate => Acetyl-CoA + Formate | cytosol | 2.3.1.54 | (pflA and pflB) or (pflA and tdcE) or (pflD and pflC) or (pflA and pflB and grcA) | -
OAADC: Oxaloacetate decarboxylase | H+ + Oxaloacetate => CO2 + Pyruvate | cytosol | 1.1.1.38, 1.1.1.40, 4.1.1.3 | eda | -